Pathway: Metabolic pathways - Enterobacter kobei ENHKU01 (part 5 of 10)
KEGG pathway eno01100
Organism: Enterobacter kobei ENHKU01 (Prokaryotes > Bacteria > Enterobacteria > Enterobacter)
Derived from the reference map by orthology, which does not show that the pathway is active here.
Only part of this genome's gene assignments is listed here.

Leucine biosynthesis, 2-oxoisovalerate => 2-oxoisocaproate (module M00432, complete in this genome):
3) (2R,3S)-3-Isopropylmalate <=> 4-Methyl-2-oxopentanoate. (2R,3S)-3-Isopropylmalate + NAD+ <=> (2S)-2-Isopropyl-3-oxosuccinate + NADH + H+ (R04426, EC 1.1.1.85). Catalysed by 3-isopropylmalate dehydrogenase: ECENHK_03770. Then: 4-Methyl-2-oxopentanoate + CO2 <=> (2S)-2-Isopropyl-3-oxosuccinate (R01652). Non-enzymatic.

Fatty acid biosynthesis, initiation (module M00082, complete in this genome):
1) Acetyl-CoA <=> Malonyl-CoA. ATP + Acetyl-CoA + HCO3- <=> ADP + Orthophosphate + Malonyl-CoA (R00742, EC 6.4.1.2). Catalysed by acetyl-CoA carboxylase, biotin carboxylase subunit: ECENHK_20005; acetyl-CoA carboxylase carboxyl transferase subunit alpha: ECENHK_04375; acetyl-CoA carboxylase carboxyl transferase subunit beta: ECENHK_15660; acetyl-CoA carboxylase biotin carboxyl carrier protein: ECENHK_20000.
2) Malonyl-CoA <=> Malonyl-[acyl-carrier protein]. Malonyl-CoA + Acyl-carrier protein <=> CoA + Malonyl-[acyl-carrier protein] (R01626, EC 2.3.1.39). Catalysed by [acyl-carrier-protein] S-malonyltransferase: ECENHK_08535.
3) From the substrate of step 1: Acetyl-CoA <=> Acetyl-[acyl-carrier protein]. Reaction R01624.
4) Acetyl-[acyl-carrier protein] + Malonyl-[acyl-carrier protein] <=> Acetoacetyl-[acp]. Reaction R04355 (ECENHK_15695, ECENHK_08550, ECENHK_14355), as in step 1 of module M00083.
  Alternative to steps 3-4: Acetyl-CoA + Malonyl-[acyl-carrier protein] <=> Acetoacetyl-[acp]. Acetyl-CoA + Malonyl-[acyl-carrier protein] <=> Acetoacetyl-[acp] + CoA + CO2 (R10707, EC 2.3.1.180). Catalysed by 3-oxoacyl-[acyl-carrier-protein] synthase III: ECENHK_08530.

Pyruvate oxidation, pyruvate => acetyl-CoA (module M00307, complete in this genome):
1) Pyruvate + Thiamin diphosphate => 2-(alpha-Hydroxyethyl)thiamine diphosphate. Pyruvate + Thiamin diphosphate <=> 2-(alpha-Hydroxyethyl)thiamine diphosphate + CO2 (R00014, EC 1.2.4.1, 2.2.1.6). Catalysed by pyruvate dehydrogenase E1 component: aceE (ECENHK_03970); acetolactate synthase I/II/III large subunit: ECENHK_00395, ECENHK_03790, ECENHK_05925, ECENHK_18415, ECENHK_21490; acetolactate synthase I/III small subunit: ECENHK_00400, ilvH; acetolactate synthase II small subunit: ilvM.
2) 2-(alpha-Hydroxyethyl)thiamine diphosphate + Enzyme N6-(lipoyl)lysine <=> [Dihydrolipoyllysine-residue acetyltransferase] S-acetyldihydrolipoyllysine + Thiamin diphosphate (R03270, EC 1.2.4.1). Catalysed by pyruvate dehydrogenase E1 component: aceE.
3) [Dihydrolipoyllysine-residue acetyltransferase] S-acetyldihydrolipoyllysine => Acetyl-CoA + Enzyme N6-(dihydrolipoyl)lysine. Acetyl-CoA + Enzyme N6-(dihydrolipoyl)lysine <=> CoA + [Dihydrolipoyllysine-residue acetyltransferase] S-acetyldihydrolipoyllysine (R02569, EC 2.3.1.12). Catalysed by pyruvate dehydrogenase E2 component (dihydrolipoyllysine-residue acetyltransferase): aceF (ECENHK_03975).
  Alternative to steps 1-3: Pyruvate <=> Acetyl-CoA. Pyruvate + CoA + NAD+ <=> Acetyl-CoA + CO2 + NADH + H+ (R00209, EC 1.2.1.104). Catalysed by pyruvate dehydrogenase E1 component: aceE; dihydrolipoyl dehydrogenase: ECENHK_03980; pyruvate dehydrogenase E2 component (dihydrolipoyllysine-residue acetyltransferase): aceF. Alternatively: 2 Reduced ferredoxin + Acetyl-CoA + CO2 + 2 H+ <=> 2 Oxidized ferredoxin + Pyruvate + CoA (R01196, EC 1.2.7.1). Catalysed by pyruvate-ferredoxin/flavodoxin oxidoreductase: ECENHK_11755. Alternatively: Pyruvate + CoA + Oxidized flavodoxin <=> Acetyl-CoA + CO2 + Reduced flavodoxin (R10866, EC 1.2.8.1). Catalysed by pyruvate-ferredoxin/flavodoxin oxidoreductase: ECENHK_11755.
4) Enzyme N6-(dihydrolipoyl)lysine <=> Enzyme N6-(lipoyl)lysine. Reaction R07618 (ECENHK_03980), as in step 6 of module M00009.

dTDP-L-Rha biosynthesis, Glc-1P => dTDP-L-Rha (module M00793, complete in this genome):
1) D-Glucose 1-phosphate <=> dTDP-glucose. dTTP + D-Glucose 1-phosphate <=> Diphosphate + dTDP-glucose (R02328, EC 2.7.7.24). Catalysed by glucose-1-phosphate thymidylyltransferase: ECENHK_14570.
2) dTDP-glucose <=> dTDP-4-oxo-6-deoxy-D-glucose. dTDP-glucose <=> dTDP-4-oxo-6-deoxy-D-glucose + H2O (R06513, EC 4.2.1.46). Catalysed by dTDP-glucose 4,6-dehydratase: ECENHK_14575.
3) dTDP-4-oxo-6-deoxy-D-glucose <=> dTDP-4-dehydro-beta-L-rhamnose (R06514, EC 5.1.3.13). Catalysed by dTDP-4-dehydrorhamnose 3,5-epimerase: ECENHK_14560.
4) dTDP-4-dehydro-beta-L-rhamnose <=> dTDP-L-rhamnose. dTDP-L-rhamnose + NADP+ <=> dTDP-4-dehydro-beta-L-rhamnose + NADPH + H+ (R02777, EC 1.1.1.133). Catalysed by dTDP-4-dehydrorhamnose reductase: ECENHK_14565.

Lipoic acid biosynthesis, plants and bacteria, octanoyl-ACP => dihydrolipoyl-E2/H (module M00881, complete in this genome):
1) Octanoyl-[acp] <=> [Lipoyl-carrier protein E2]-N6-octanoyl-L-lysine. Octanoyl-[acp] + Lipoyl-carrier protein E2 <=> [Lipoyl-carrier protein E2]-N6-octanoyl-L-lysine + Acyl-carrier protein (R12427, EC 2.3.1.181). Catalysed by lipoyl(octanoyl) transferase: ECENHK_06310.
2) [Lipoyl-carrier protein E2]-N6-octanoyl-L-lysine <=> Enzyme N6-(dihydrolipoyl)lysine. [Lipoyl-carrier protein E2]-N6-octanoyl-L-lysine + [Fe-S] cluster scaffold protein carrying a [4Fe-4S]2+ cluster + 2 S-Adenosyl-L-methionine + 2 Reduced [2Fe-2S] ferredoxin + 8 H+ <=> Enzyme N6-(dihydrolipoyl)lysine + [Fe-S] cluster scaffold protein + 2 Hydrogen sulfide + 4 Fe2+ + 2 L-Methionine + 2 5'-Deoxyadenosine + 2 Oxidized [2Fe-2S] ferredoxin (R12423, EC 2.8.1.8). Catalysed by lipoyl synthase: ECENHK_06300.
3) From the substrate of step 1: Octanoyl-[acp] <=> [Glycine cleavage system H]-N6-octanoyl-L-lysine. Octanoyl-[acp] + Glycine cleavage system H <=> [Glycine cleavage system H]-N6-octanoyl-L-lysine + Acyl-carrier protein (R12428, EC 2.3.1.181). Catalysed by lipoyl(octanoyl) transferase: ECENHK_06310.
4) [Glycine cleavage system H]-N6-octanoyl-L-lysine <=> Dihydrolipoylprotein. [Glycine cleavage system H]-N6-octanoyl-L-lysine + [Fe-S] cluster scaffold protein carrying a [4Fe-4S]2+ cluster + 2 S-Adenosyl-L-methionine + 2 Reduced [2Fe-2S] ferredoxin + 8 H+ <=> Dihydrolipoylprotein + [Fe-S] cluster scaffold protein + 2 Hydrogen sulfide + 4 Fe2+ + 2 L-Methionine + 2 5'-Deoxyadenosine + 2 Oxidized [2Fe-2S] ferredoxin (R12424, EC 2.8.1.8). Catalysed by lipoyl synthase: ECENHK_06300.

Aerobactin biosynthesis, lysine => aerobactin (module M00918, complete in this genome):
1) L-Lysine <=> N6-Hydroxy-L-lysine. L-Lysine + Oxygen + NADPH + H+ <=> N6-Hydroxy-L-lysine + NADP+ + H2O (R00448, EC 1.14.13.59). Catalysed by lysine N6-hydroxylase: ECENHK_14315.
2) N6-Hydroxy-L-lysine <=> N6-Acetyl-N6-hydroxy-L-lysine. Acetyl-CoA + N6-Hydroxy-L-lysine <=> CoA + N6-Acetyl-N6-hydroxy-L-lysine (R03168, EC 2.3.1.102). Catalysed by acetyl CoA:N6-hydroxylysine acetyl transferase: ECENHK_14305.
3) N6-Acetyl-N6-hydroxy-L-lysine + Citrate <=> N2-Citryl-N6-acetyl-N6-hydroxy-L-lysine. Citrate + N6-Acetyl-N6-hydroxy-L-lysine + ATP <=> N2-Citryl-N6-acetyl-N6-hydroxy-L-lysine + AMP + Diphosphate (R10090, EC 6.3.2.38). Catalysed by N2-citryl-N6-acetyl-N6-hydroxylysine synthase: ECENHK_14300.
4) N2-Citryl-N6-acetyl-N6-hydroxy-L-lysine <=> Aerobactin. N2-Citryl-N6-acetyl-N6-hydroxy-L-lysine + N6-Acetyl-N6-hydroxy-L-lysine + ATP <=> Aerobactin + AMP + Diphosphate (R10091, EC 6.3.2.39). Catalysed by aerobactin synthase: ECENHK_14310.

Thiamine salvage pathway, HMP/HET => TMP (module M00899, complete in this genome):
1) 5-(2-Hydroxyethyl)-4-methylthiazole <=> 4-Methyl-5-(2-phosphooxyethyl)thiazole. ATP + 5-(2-Hydroxyethyl)-4-methylthiazole <=> ADP + 4-Methyl-5-(2-phosphooxyethyl)thiazole (R04448, EC 2.7.1.50). Catalysed by hydroxyethylthiazole kinase: ECENHK_14840.
2) New starting compound: 4-Amino-5-hydroxymethyl-2-methylpyrimidine <=> 4-Amino-2-methyl-5-(phosphooxymethyl)pyrimidine. ATP + 4-Amino-5-hydroxymethyl-2-methylpyrimidine <=> ADP + 4-Amino-2-methyl-5-(phosphooxymethyl)pyrimidine (R03471, EC 2.7.1.49). Catalysed by hydroxymethylpyrimidine/phosphomethylpyrimidine kinase: ECENHK_14835.
3) 4-Amino-2-methyl-5-(phosphooxymethyl)pyrimidine <=> 4-Amino-5-hydroxymethyl-2-methylpyrimidine diphosphate. Reaction R04509 (ECENHK_14835), as in step 7 of module M00127.
4) 4-Amino-5-hydroxymethyl-2-methylpyrimidine diphosphate + 4-Methyl-5-(2-phosphooxyethyl)thiazole <=> Thiamin monophosphate. 4-Amino-5-hydroxymethyl-2-methylpyrimidine diphosphate + 4-Methyl-5-(2-phosphooxyethyl)thiazole <=> Diphosphate + Thiamin monophosphate (R03223, EC 2.5.1.3). Catalysed by thiamine-phosphate pyrophosphorylase: ECENHK_01210.

dTDP-D-Fuc4NAc biosynthesis, Glc-1P => dTDP-D-Fuc4NAc (module M01025, complete in this genome):
1) D-Glucose 1-phosphate <=> dTDP-glucose. Reaction R02328 (ECENHK_14570), as in step 1 of module M00793.
2) dTDP-glucose <=> dTDP-4-oxo-6-deoxy-D-glucose. Reaction R06513 (ECENHK_14575), as in step 2 of module M00793.
3) dTDP-4-oxo-6-deoxy-D-glucose <=> dTDP-4-amino-4,6-dideoxy-D-galactose. dTDP-4-amino-4,6-dideoxy-D-galactose + 2-Oxoglutarate <=> dTDP-4-oxo-6-deoxy-D-glucose + L-Glutamate (R04438, EC 2.6.1.59). Catalysed by dTDP-4-amino-4,6-dideoxygalactose transaminase: ECENHK_21400.
4) dTDP-4-amino-4,6-dideoxy-D-galactose <=> dTDP-4-acetamido-4,6-dideoxy-alpha-D-galactose. Acetyl-CoA + dTDP-4-amino-4,6-dideoxy-D-galactose <=> CoA + dTDP-4-acetamido-4,6-dideoxy-alpha-D-galactose (R10142, EC 2.3.1.210). Catalysed by dTDP-4-amino-4,6-dideoxy-D-galactose acyltransferase: ECENHK_21405.

Serine biosynthesis, glycerate-3P => serine (module M00020, complete in this genome):
1) 3-Phospho-D-glycerate <=> 3-Phosphonooxypyruvate. 3-Phospho-D-glycerate + NAD+ <=> 3-Phosphonooxypyruvate + NADH + H+ (R01513, EC 1.1.1.95). Catalysed by D-3-phosphoglycerate dehydrogenase / 2-oxoglutarate reductase: ECENHK_02725, ECENHK_18355.
2) 3-Phosphonooxypyruvate <=> O-Phospho-L-serine. O-Phospho-L-serine + 2-Oxoglutarate <=> 3-Phosphonooxypyruvate + L-Glutamate (R04173, EC 2.6.1.52). Catalysed by phosphoserine aminotransferase: ECENHK_07630.
3) O-Phospho-L-serine <=> L-Serine. O-Phospho-L-serine + H2O <=> L-Serine + Orthophosphate (R00582, EC 3.1.3.3). Catalysed by phosphoserine phosphatase: serB (ECENHK_03390).

Phenylalanine biosynthesis, chorismate => phenylpyruvate => phenylalanine (module M00024, complete in this genome):
1) Chorismate <=> Prephenate (R01715, EC 5.4.99.5). Catalysed by chorismate mutase / prephenate dehydratase: pheA (ECENHK_16800); chorismate mutase / prephenate dehydrogenase: ECENHK_16810.
2) Prephenate <=> Phenylpyruvate. Prephenate <=> Phenylpyruvate + H2O + CO2 (R01373, EC 4.2.1.51). Catalysed by chorismate mutase / prephenate dehydratase: pheA.
3) Phenylpyruvate <=> L-Phenylalanine. L-Phenylalanine + 2-Oxoglutarate <=> Phenylpyruvate + L-Glutamate (R00694, EC 2.6.1.1, 2.6.1.57, 2.6.1.9). Catalysed by aspartate aminotransferase: ECENHK_07730; histidinol-phosphate aminotransferase: ECENHK_14505; aromatic-amino-acid transaminase: ECENHK_01625.

Tyrosine biosynthesis, chorismate => HPP => tyrosine (module M00025, complete in this genome):
1) Chorismate <=> Prephenate. Reaction R01715 (pheA, ECENHK_16810), as in step 1 of module M00024.
2) Prephenate <=> 3-(4-Hydroxyphenyl)pyruvate. Prephenate + NAD+ <=> 3-(4-Hydroxyphenyl)pyruvate + CO2 + NADH + H+ (R01728, EC 1.3.1.12). Catalysed by chorismate mutase / prephenate dehydrogenase: ECENHK_16810.
3) 3-(4-Hydroxyphenyl)pyruvate <=> L-Tyrosine. L-Tyrosine + 2-Oxoglutarate <=> 3-(4-Hydroxyphenyl)pyruvate + L-Glutamate (R00734, EC 2.6.1.1, 2.6.1.57, 2.6.1.9). Catalysed by aspartate aminotransferase: ECENHK_07730; histidinol-phosphate aminotransferase: ECENHK_14505; aromatic-amino-acid transaminase: ECENHK_01625.

Proline biosynthesis, glutamate => proline (module M00015, complete in this genome):
1) L-Glutamate <=> L-Glutamyl 5-phosphate. ATP + L-Glutamate <=> ADP + L-Glutamyl 5-phosphate (R00239, EC 2.7.2.11). Catalysed by glutamate 5-kinase: ECENHK_04630.
2) L-Glutamyl 5-phosphate <=> L-Glutamate 5-semialdehyde. L-Glutamate 5-semialdehyde + Orthophosphate + NADP+ <=> L-Glutamyl 5-phosphate + NADPH + H+ (R03313, EC 1.2.1.41). Catalysed by glutamate-5-semialdehyde dehydrogenase: proA (ECENHK_04635).
3) L-Glutamate 5-semialdehyde <=> (S)-1-Pyrroline-5-carboxylate. L-Glutamate 5-semialdehyde <=> (S)-1-Pyrroline-5-carboxylate + H2O (R03314). Non-enzymatic.
4) (S)-1-Pyrroline-5-carboxylate <=> L-Proline. L-Proline + NADP+ <=> (S)-1-Pyrroline-5-carboxylate + NADPH + H+ (R01251, EC 1.5.1.2). Catalysed by pyrroline-5-carboxylate reductase: ECENHK_04885.

UDP-Glc biosynthesis, Glc => UDP-Glc (module M00549, complete in this genome):
1) alpha-D-Glucose <=> alpha-D-Glucose 6-phosphate. Reaction R01786 (glk), as in step 1 of module M00001.
2) alpha-D-Glucose 6-phosphate <=> D-Glucose 1-phosphate. D-Glucose 1-phosphate <=> alpha-D-Glucose 6-phosphate (R00959, EC 5.4.2.2). Catalysed by phosphoglucomutase: ECENHK_06500.
3) D-Glucose 1-phosphate <=> UDP-glucose. UTP + D-Glucose 1-phosphate <=> Diphosphate + UDP-glucose (R00289, EC 2.7.7.9). Catalysed by UTP--glucose-1-phosphate uridylyltransferase: ECENHK_12825, ECENHK_14630.

Betaine biosynthesis, choline => betaine (module M00555, complete in this genome):
1) Choline <=> Betaine aldehyde. Choline + Acceptor <=> Betaine aldehyde + Reduced acceptor (R01025, EC 1.1.99.1). Catalysed by choline dehydrogenase: ECENHK_05990.
2) Betaine aldehyde <=> Betaine. Betaine aldehyde + NAD+ + H2O <=> Betaine + NADH + 2 H+ (R02565, EC 1.2.1.8). Catalysed by betaine-aldehyde dehydrogenase: ECENHK_05995. Alternatively: Betaine aldehyde + NADP+ + H2O <=> Betaine + NADPH + 2 H+ (R02566, EC 1.2.1.8). Catalysed by betaine-aldehyde dehydrogenase: ECENHK_05995.

Assimilatory nitrate reduction, nitrate => ammonia (module M00531, complete in this genome):
1) Nitrate <=> Nitrite. Nitrite + Acceptor + H2O <=> Nitrate + Reduced acceptor (R00798, EC 1.7.99.-). Catalysed by nitrate reductase / nitrite oxidoreductase, alpha subunit: narZ (ECENHK_11475), narG (ECENHK_12880); nitrate reductase / nitrite oxidoreductase, beta subunit: narY (ECENHK_11480); assimilatory nitrate reductase catalytic subunit: ECENHK_12905; nitrate reductase gamma subunit: ECENHK_11490, narI (ECENHK_12860).
2) Nitrite <=> Ammonia. Ammonia + 3 NAD+ + 2 H2O <=> Nitrite + 3 NADH + 3 H+ (R00787, EC 1.7.1.15, 1.7.1.4). Catalysed by nitrite reductase [NAD(P)H]: ECENHK_12910; nitrite reductase (NADH) large subunit: ECENHK_20590; nitrite reductase (NADH) small subunit: nirD (ECENHK_20595). Alternatively: Ammonia + 3 NADP+ + 2 H2O <=> Nitrite + 3 NADPH + 3 H+ (R00789, EC 1.7.1.4). Catalysed by nitrite reductase [NAD(P)H]: ECENHK_12910.

Phosphatidylethanolamine (PE) biosynthesis, PA => PS => PE (module M00093, complete in this genome):
1) Phosphatidate <=> CDP-diacylglycerol. CTP + Phosphatidate <=> Diphosphate + CDP-diacylglycerol (R01799, EC 2.7.7.41). Catalysed by phosphatidate cytidylyltransferase: ECENHK_04325.
2) CDP-diacylglycerol <=> Phosphatidylserine. CDP-diacylglycerol + L-Serine <=> CMP + Phosphatidylserine (R01800, EC 2.7.8.8). Catalysed by CDP-diacylglycerol---serine O-phosphatidyltransferase: pssA (ECENHK_16760).
3) Phosphatidylserine <=> Phosphatidylethanolamine. Phosphatidylserine <=> Phosphatidylethanolamine + CO2 (R02055, EC 4.1.1.65). Catalysed by phosphatidylserine decarboxylase: ECENHK_02025.

Arginine biosynthesis, ornithine => arginine (module M00844, complete in this genome):
1) Carbamoyl phosphate + L-Ornithine <=> L-Citrulline. Carbamoyl phosphate + L-Ornithine <=> Orthophosphate + L-Citrulline (R01398, EC 2.1.3.3). Catalysed by ornithine carbamoyltransferase: ECENHK_02555, ECENHK_02600.
2) L-Citrulline + L-Aspartate <=> N-(L-Arginino)succinate. ATP + L-Citrulline + L-Aspartate <=> AMP + Diphosphate + N-(L-Arginino)succinate (R01954, EC 6.3.4.5). Catalysed by argininosuccinate synthase: ECENHK_19580.
3) N-(L-Arginino)succinate <=> L-Arginine + Fumarate. N-(L-Arginino)succinate <=> Fumarate + L-Arginine (R01086, EC 4.3.2.1). Catalysed by argininosuccinate lyase: ECENHK_21545.

Sulfoquinovose degradation, sulfoglycolytic Embden-Meyerhof pathway, beta-sulfoquinovose => (S)-DHPS (module M01049, complete in this genome):
1) 6-Sulfo-beta-D-quinovose <=> 6-Deoxy-6-sulfo-D-fructose (R10765, EC 5.3.1.31). Catalysed by sulfoquinovose isomerase: ECENHK_21945.
2) 6-Deoxy-6-sulfo-D-fructose <=> 6-Deoxy-6-sulfo-D-fructose 1-phosphate. ATP + 6-Deoxy-6-sulfo-D-fructose <=> ADP + 6-Deoxy-6-sulfo-D-fructose 1-phosphate (R10970, EC 2.7.1.184). Catalysed by sulfofructose kinase: ECENHK_21930.
3) 6-Deoxy-6-sulfo-D-fructose 1-phosphate <=> (2S)-3-Sulfolactaldehyde. 6-Deoxy-6-sulfo-D-fructose 1-phosphate <=> Glycerone phosphate + (2S)-3-Sulfolactaldehyde (R10760, EC 4.1.2.57). Catalysed by sulfofructosephosphate aldolase: ECENHK_21940.
4) (2S)-3-Sulfolactaldehyde <=> (2S)-2,3-Dihydroxypropane-1-sulfonate. (2S)-2,3-Dihydroxypropane-1-sulfonate + NAD+ <=> (2S)-3-Sulfolactaldehyde + NADH + H+ (R10719, EC 1.1.1.373). Catalysed by 4-hydroxybutyrate dehydrogenase / sulfolactaldehyde 3-reductase: ECENHK_21935.

GDP-Man biosynthesis, Fru-6P => GDP-Man (module M01000, complete in this genome):
1) D-Fructose 6-phosphate <=> D-Mannose 6-phosphate. D-Mannose 6-phosphate <=> D-Fructose 6-phosphate (R00772, EC 5.3.1.8). Catalysed by mannose-6-phosphate isomerase: ECENHK_09725.
2) D-Mannose 6-phosphate <=> D-Mannose 1-phosphate (R01818, EC 5.4.2.8). Catalysed by phosphomannomutase: ECENHK_14620, ECENHK_14660, ECENHK_21235.
3) D-Mannose 1-phosphate <=> GDP-mannose. GTP + D-Mannose 1-phosphate <=> Diphosphate + GDP-mannose (R00885, EC 2.7.7.13). Catalysed by mannose-1-phosphate guanylyltransferase: ECENHK_14625, cpsB (ECENHK_14665).

Cysteine biosynthesis, serine => cysteine (module M00021, complete in this genome):
1) L-Serine <=> O-Acetyl-L-serine. L-Serine + Acetyl-CoA <=> O-Acetyl-L-serine + CoA (R00586, EC 2.3.1.30). Catalysed by serine O-acetyltransferase: cysE (ECENHK_00835).
2) O-Acetyl-L-serine + Hydrogen sulfide <=> L-Cysteine. O-Acetyl-L-serine + Hydrogen sulfide <=> L-Cysteine + Acetate (R00897, EC 2.5.1.47). Catalysed by cysteine synthase: ECENHK_05200, ECENHK_16030.

C10-C20 isoprenoid biosynthesis, bacteria (module M00364, complete in this genome):
1) Dimethylallyl diphosphate + Isopentenyl diphosphate <=> Geranyl diphosphate. Dimethylallyl diphosphate + Isopentenyl diphosphate <=> Diphosphate + Geranyl diphosphate (R01658, EC 2.5.1.1). Catalysed by farnesyl diphosphate synthase: ECENHK_05060.
2) Geranyl diphosphate + Isopentenyl diphosphate <=> trans,trans-Farnesyl diphosphate. Geranyl diphosphate + Isopentenyl diphosphate <=> Diphosphate + trans,trans-Farnesyl diphosphate (R02003, EC 2.5.1.10). Catalysed by farnesyl diphosphate synthase: ECENHK_05060.
3) trans,trans-Farnesyl diphosphate + Isopentenyl diphosphate <=> Geranylgeranyl diphosphate. Reaction R02061.

Cysteine biosynthesis, homocysteine + serine => cysteine (module M00338, complete in this genome):
1) L-Serine + L-Homocysteine <=> L-Cystathionine. L-Serine + L-Homocysteine <=> L-Cystathionine + H2O (R01290, EC 4.2.1.22). Catalysed by cystathionine beta-synthase: ECENHK_09440.
2) L-Cystathionine <=> L-Cysteine. L-Cystathionine + H2O <=> L-Cysteine + Ammonia + 2-Oxobutanoate (R01001, EC 4.4.1.1). Catalysed by cystathionine gamma-lyase: ECENHK_09435.

Glutathione biosynthesis, glutamate => glutathione (module M00118, complete in this genome):
1) L-Glutamate <=> gamma-L-Glutamyl-L-cysteine. ATP + L-Glutamate + L-Cysteine <=> ADP + Orthophosphate + gamma-L-Glutamyl-L-cysteine (R00894, EC 6.3.2.2). Catalysed by glutamate---cysteine ligase: ECENHK_17385; glutamate---cysteine ligase / carboxylate-amine ligase: ECENHK_05730.
2) gamma-L-Glutamyl-L-cysteine <=> Glutathione. ATP + gamma-L-Glutamyl-L-cysteine + Glycine <=> ADP + Orthophosphate + Glutathione (R00497, EC 6.3.2.3). Catalysed by glutathione synthase: ECENHK_18565.

Phosphate acetyltransferase-acetate kinase pathway, acetyl-CoA => acetate (module M00579, complete in this genome):
1) Acetyl-CoA <=> Acetyl phosphate. Acetyl-CoA + Orthophosphate <=> CoA + Acetyl phosphate (R00230, EC 2.3.1.8). Catalysed by phosphate acetyltransferase: ECENHK_15525.
2) Acetyl phosphate <=> Acetate. ATP + Acetate <=> ADP + Acetyl phosphate (R00315, EC 2.7.2.1). Catalysed by acetate kinase: ECENHK_15520.

Glycogen degradation, glycogen => glucose-6P (module M00855, complete in this genome):
1) Starch <=> D-Glucose 1-phosphate. Starch + Orthophosphate <=> Amylose + D-Glucose 1-phosphate (R02111, EC 2.4.1.1). Catalysed by glycogen phosphorylase: ECENHK_20770, ECENHK_20800; 4-alpha-glucanotransferase: malQ (ECENHK_20765); glycogen debranching enzyme: ECENHK_20815.
2) D-Glucose 1-phosphate <=> D-Glucose 6-phosphate (R08639, EC 5.4.2.2). Catalysed by phosphoglucomutase: ECENHK_06500.

Proline degradation, proline => glutamate (module M00970, complete in this genome):
1) L-Proline <=> (S)-1-Pyrroline-5-carboxylate. L-Proline + Quinone <=> (S)-1-Pyrroline-5-carboxylate + Hydroquinone (R01253, EC 1.5.5.2). Catalysed by RHH-type transcriptional regulator, proline utilization regulon repressor / proline dehydrogenase / delta 1-pyrroline-5-carboxylate dehydrogenase: putA (ECENHK_08185).
2) (S)-1-Pyrroline-5-carboxylate <=> L-Glutamate 5-semialdehyde. L-Glutamate 5-semialdehyde <=> (S)-1-Pyrroline-5-carboxylate + H2O (R03314). Non-enzymatic.
3) L-Glutamate 5-semialdehyde <=> L-Glutamate. L-Glutamate 5-semialdehyde + NADP+ + H2O <=> L-Glutamate + NADPH + H+ (R13148, EC 1.2.1.88). Catalysed by RHH-type transcriptional regulator, proline utilization regulon repressor / proline dehydrogenase / delta 1-pyrroline-5-carboxylate dehydrogenase: putA.

GDP-L-Fuc biosynthesis, GDP-Man => GDP-L-Fuc (module M01016, complete in this genome):
1) GDP-mannose <=> GDP-4-dehydro-6-deoxy-D-mannose. GDP-mannose <=> GDP-4-dehydro-6-deoxy-D-mannose + H2O (R00888, EC 4.2.1.47). Catalysed by GDPmannose 4,6-dehydratase: ECENHK_14685.
2) GDP-4-dehydro-6-deoxy-D-mannose <=> GDP-L-fucose. GDP-L-fucose + NADP+ <=> GDP-4-dehydro-6-deoxy-D-mannose + NADPH + H+ (R05692, EC 1.1.1.271). Catalysed by GDP-L-fucose synthase: ECENHK_14680.

UDP-ManNAcA biosynthesis, UDP-GlcNAc => UDP-ManNAcA (module M01014, complete in this genome):
1) UDP-N-acetyl-alpha-D-glucosamine <=> UDP-N-acetyl-D-mannosamine (R00420, EC 5.1.3.14). Catalysed by UDP-N-acetylglucosamine 2-epimerase (non-hydrolysing): ECENHK_21415.
2) UDP-N-acetyl-D-mannosamine <=> UDP-N-acetyl-D-mannosaminouronate. UDP-N-acetyl-D-mannosamine + 2 NAD+ + H2O <=> UDP-N-acetyl-D-mannosaminouronate + 2 NADH + 2 H+ (R03317, EC 1.1.1.336). Catalysed by UDP-N-acetyl-D-mannosaminuronic acid dehydrogenase: wecC (ECENHK_21410).

Reductive citrate cycle (Arnon-Buchanan cycle) (module M00173, partly present):
1) Acetyl-CoA <=> Pyruvate. Reaction R01196 (ECENHK_11755), as in the alternative to steps 1-3 of module M00307. Alternatively: Reaction R10866 (ECENHK_11755), as in the alternative to steps 1-3 of module M00307.
2) Pyruvate <=> Phosphoenolpyruvate. ATP + Pyruvate + H2O <=> AMP + Phosphoenolpyruvate + Orthophosphate (R00199, EC 2.7.9.2). Catalysed by pyruvate, water dikinase: ECENHK_09285.
3) Phosphoenolpyruvate <=> Oxaloacetate. Orthophosphate + Oxaloacetate <=> H2O + Phosphoenolpyruvate + CO2 (R00345, EC 4.1.1.31). Catalysed by phosphoenolpyruvate carboxylase: ECENHK_21565.
4) Oxaloacetate <=> (S)-Malate. Reaction R00342 (ECENHK_19890), as in step 10 of module M00009.
5) (S)-Malate <=> Fumarate. Reaction R01082 (ECENHK_09460, ECENHK_09730, ECENHK_14245, fumC), as in step 9 of module M00009.
6) Fumarate <=> Succinate. Reaction R02164 (sdhA, sdhB, sdhC, sdhD, ECENHK_02005, ECENHK_02000, ECENHK_01995, ECENHK_01990), as in step 8 of module M00009. Alternatively: Succinate + NAD+ <=> Fumarate + NADH + H+ (R00402, EC 1.3.1.6). Catalysed by fumarate reductase (NADH): ECENHK_14230.
7) Succinate <=> Succinyl-CoA. Reaction R00405 (ECENHK_06630, sucC), as in step 7 of module M00009.
8) Succinyl-CoA <=> 2-Oxoglutarate. Reaction R01197.
9) 2-Oxoglutarate <=> Isocitrate. Reaction R00267 (ECENHK_08795), as in step 3 of module M00009.
10) Isocitrate <=> cis-Aconitate. Reaction R01900 (ECENHK_04005, ECENHK_12365), as in step 2 of module M00009.
11) cis-Aconitate <=> Citrate. Reaction R01325 (ECENHK_04005, ECENHK_12365), as in step 2 of module M00009.
12) Citrate <=> (3S)-Citryl-CoA. Reaction R01322.
13) (3S)-Citryl-CoA <=> Oxaloacetate + Acetyl-CoA. Reaction R00354.

Reductive pentose phosphate cycle (Calvin cycle) (module M00165, partly present):
1) CO2 + D-Ribulose 1,5-bisphosphate <=> 3-Phospho-D-glycerate. Reaction R00024.
2) 3-Phospho-D-glycerate <=> 3-Phospho-D-glyceroyl phosphate. Reaction R01512 (pgk), as in step 7 of module M00001.
3) 3-Phospho-D-glyceroyl phosphate <=> D-Glyceraldehyde 3-phosphate. Reaction R01061 (gapA, ECENHK_10660, ECENHK_13285), as in step 6 of module M00001.
4) D-Glyceraldehyde 3-phosphate <=> Glycerone phosphate. Reaction R01015 (tpiA), as in step 5 of module M00001.
5) D-Glyceraldehyde 3-phosphate + Glycerone phosphate <=> D-Fructose 1,6-bisphosphate. Reaction R01068 (ECENHK_18385, ECENHK_14810), as in step 4 of module M00001.
6) D-Fructose 1,6-bisphosphate <=> D-Fructose 6-phosphate. Reaction R00762 (glpX, ECENHK_02380), as in step 8 of module M00003.
7) D-Fructose 6-phosphate + D-Glyceraldehyde 3-phosphate <=> D-Erythrose 4-phosphate + D-Xylulose 5-phosphate. Reaction R01067 (ECENHK_15530, ECENHK_15535, ECENHK_16120, ECENHK_18400), as in step 8 of module M00004.
8) D-Erythrose 4-phosphate + Glycerone phosphate <=> Sedoheptulose 1,7-bisphosphate. Sedoheptulose 1,7-bisphosphate <=> Glycerone phosphate + D-Erythrose 4-phosphate (R01829, EC 4.1.2.13). Catalysed by fructose-bisphosphate aldolase, class II: ECENHK_18385; fructose-bisphosphate aldolase, class I: ECENHK_14810.
9) From the product of step 7: D-Erythrose 4-phosphate + D-Fructose 6-phosphate <=> Sedoheptulose 7-phosphate + D-Glyceraldehyde 3-phosphate. Reaction R08575 (ECENHK_03505, ECENHK_16115), as in step 7 of module M00004.
10) From the product of step 8: Sedoheptulose 1,7-bisphosphate <=> Sedoheptulose 7-phosphate. Reaction R01845.
11) Sedoheptulose 7-phosphate + D-Glyceraldehyde 3-phosphate <=> D-Ribose 5-phosphate + D-Xylulose 5-phosphate. Reaction R01641 (ECENHK_15530, ECENHK_15535, ECENHK_16120, ECENHK_18400), as in step 6 of module M00004.
12) D-Ribose 5-phosphate <=> D-Ribulose 5-phosphate. Reaction R01056 (ECENHK_18360), as in step 5 of module M00004.
13) From the product of step 11: D-Xylulose 5-phosphate <=> D-Ribulose 5-phosphate. Reaction R01529 (ECENHK_20620), as in step 4 of module M00004.
14) D-Ribulose 5-phosphate <=> D-Ribulose 1,5-bisphosphate. ATP + D-Ribulose 5-phosphate <=> ADP + D-Ribulose 1,5-bisphosphate (R01523, EC 2.7.1.19). Catalysed by phosphoribulokinase: ECENHK_20540.

Histidine biosynthesis, PRPP => histidine (module M00026, partly present):
1) 5-Phospho-alpha-D-ribose 1-diphosphate <=> 1-(5-Phospho-D-ribosyl)-ATP. 1-(5-Phospho-D-ribosyl)-ATP + Diphosphate <=> ATP + 5-Phospho-alpha-D-ribose 1-diphosphate (R01071, EC 2.4.2.17). Catalysed by ATP phosphoribosyltransferase: hisG (ECENHK_14495).
2) 1-(5-Phospho-D-ribosyl)-ATP <=> Phosphoribosyl-AMP. 1-(5-Phospho-D-ribosyl)-ATP + H2O <=> Phosphoribosyl-AMP + Diphosphate (R04035, EC 3.6.1.31). Catalysed by phosphoribosyl-AMP cyclohydrolase / phosphoribosyl-ATP pyrophosphohydrolase: ECENHK_14535.
3) Phosphoribosyl-AMP <=> 5-(5-Phospho-D-ribosylaminoformimino)-1-(5-phosphoribosyl)-imidazole-4-carboxamide. Phosphoribosyl-AMP + H2O <=> 5-(5-Phospho-D-ribosylaminoformimino)-1-(5-phosphoribosyl)-imidazole-4-carboxamide (R04037, EC 3.5.4.19). Catalysed by phosphoribosyl-AMP cyclohydrolase / phosphoribosyl-ATP pyrophosphohydrolase: ECENHK_14535.
4) 5-(5-Phospho-D-ribosylaminoformimino)-1-(5-phosphoribosyl)-imidazole-4-carboxamide <=> N-(5'-Phospho-D-1'-ribulosylformimino)-5-amino-1-(5''-phospho-D-ribosyl)-4-imidazolecarboxamide (R04640, EC 5.3.1.16). Catalysed by phosphoribosylformimino-5-aminoimidazole carboxamide ribotide isomerase: ECENHK_14520.
5) N-(5'-Phospho-D-1'-ribulosylformimino)-5-amino-1-(5''-phospho-D-ribosyl)-4-imidazolecarboxamide <=> D-erythro-1-(Imidazol-4-yl)glycerol 3-phosphate. N-(5'-Phospho-D-1'-ribulosylformimino)-5-amino-1-(5''-phospho-D-ribosyl)-4-imidazolecarboxamide + L-Glutamine <=> D-erythro-1-(Imidazol-4-yl)glycerol 3-phosphate + 1-(5'-Phosphoribosyl)-5-amino-4-imidazolecarboxamide + L-Glutamate (R04558, EC 4.3.2.10). Catalysed by imidazole glycerol-phosphate synthase subunit HisH: hisH (ECENHK_14515).
6) D-erythro-1-(Imidazol-4-yl)glycerol 3-phosphate <=> 3-(Imidazol-4-yl)-2-oxopropyl phosphate. D-erythro-1-(Imidazol-4-yl)glycerol 3-phosphate <=> 3-(Imidazol-4-yl)-2-oxopropyl phosphate + H2O (R03457, EC 4.2.1.19). Catalysed by imidazoleglycerol-phosphate dehydratase / histidinol-phosphatase: ECENHK_14510.
7) 3-(Imidazol-4-yl)-2-oxopropyl phosphate <=> L-Histidinol phosphate. L-Histidinol phosphate + 2-Oxoglutarate <=> 3-(Imidazol-4-yl)-2-oxopropyl phosphate + L-Glutamate (R03243, EC 2.6.1.9). Catalysed by histidinol-phosphate aminotransferase: ECENHK_14505.
8) L-Histidinol phosphate <=> L-Histidinol. L-Histidinol phosphate + H2O <=> L-Histidinol + Orthophosphate (R03013, EC 3.1.3.15). Catalysed by imidazoleglycerol-phosphate dehydratase / histidinol-phosphatase: ECENHK_14510.
9) L-Histidinol <=> L-Histidinal. L-Histidinol + NAD+ <=> L-Histidinal + NADH + H+ (R03012, EC 1.1.1.23). Catalysed by histidinol dehydrogenase: hisD (ECENHK_14500).
10) L-Histidinal <=> L-Histidine. L-Histidinal + H2O + NAD+ <=> L-Histidine + NADH + H+ (R01163, EC 1.1.1.23). Catalysed by histidinol dehydrogenase: hisD.

Heme biosynthesis, plants and bacteria, glutamate => heme (module M00121, partly present):
1) L-Glutamate <=> L-Glutamyl-tRNA(Glu). Reaction R05578.
2) L-Glutamyl-tRNA(Glu) <=> (S)-4-Amino-5-oxopentanoate. Reaction R04109 (hemA), as in step 1 of module M00846.
3) (S)-4-Amino-5-oxopentanoate <=> 5-Aminolevulinate. Reaction R02272 (ECENHK_04225), as in step 2 of module M00846.
4) 5-Aminolevulinate <=> Porphobilinogen. Reaction R00036 (ECENHK_04820), as in step 3 of module M00846.
5) Porphobilinogen <=> Hydroxymethylbilane. Reaction R00084 (hemC), as in step 4 of module M00846.
6) Hydroxymethylbilane <=> Uroporphyrinogen III. Reaction R03165 (hemD), as in step 5 of module M00846.
